1392476.3 (emmamglass/PATHGENN): Amino sugar and nucleotide sugar metabolism
Organism: Staphylococcus aureus subsp. aureus 6850
18 reactions and 23 genes.
The model file names no subsystems; reactions are grouped by the subsystem or pathway that their identifiers have in BiGG, VMH, KEGG or MetaCyc, so a group may be only a fragment of its pathway.
Gene identifiers with a prefix, such as sam:MW0292, appear to be sequence matches in KEGG and can belong to other species.

1. N-Acetylneuraminate pyruvate-lyase (N-acetyl-D-mannosamine-forming), EC 4.1.3.3
   5-acetamido-3,5-dideoxy-D-glycero-beta-D-galacto-non-2-ulopyranosonate ⇌ Pyruvate + N-Acetyl-D-mannosamine  (cytosol)
   Genes: sam:MW0292

2. UDP-N-acetylmuramate:NADP+ oxidoreductase, EC 1.1.1.158, 1.3.1.98
   UDP-MurNAc + NADP ⇌ UDP-N-acetylglucosamine enolpyruvate + NADPH + H+  (cytosol)
   Genes: saue:RSAU_000713

3. UDP-N-acetylmuramate:NADP+ oxidoreductase, EC 1.1.1.158, 1.3.1.98
   UDP-MurNAc + NAD ⇌ NADH + H+ + UDP-N-acetylglucosamine enolpyruvate  (cytosol)
   Genes: saue:RSAU_000713

4. Protein-N(pai)-phosphohistidine:sugar N(pai)-phosphotransferase, EC 2.7.1.69
   N-Acetylmuramate + Protein N-pros-phosphohistidine ⇌ Protein histidine + 2-acetamido-3-O-[(1R)-1-carboxylatoethyl]-2-deoxy-6-O-phosphonato-beta-D-glucopyranose  (cytosol)
   Genes: sar:SAR1435 or vhl:BME96_14850

5. Protein-N(pai)-phosphohistidine:sugar N(pai)-phosphotransferase, EC 2.7.1.69
   N-Acetyl-beta-D-glucosamine + Protein N-pros-phosphohistidine ⇌ N-Acetyl-D-glucosamine 6-phosphate + Protein histidine  (cytosol)
   Genes: suu:M013TW_1740

6. N-Acetylmuramate 6-Phosphate Hydro-Lyase (N-Acetyl-D-Glucosamine 6-Phosphate Forming), EC 4.2.1.126
   2-acetamido-3-O-[(1R)-1-carboxylatoethyl]-2-deoxy-6-O-phosphonato-beta-D-glucopyranose + H2O ⇌ N-Acetyl-D-glucosamine 6-phosphate + D-Lactate  (cytosol)
   Genes: suu:M013TW_0179

7. N-Acetyl-D-glucosamine-6-phosphate amidohydrolase, EC 3.5.1.25
   H2O + N-Acetyl-D-glucosamine 6-phosphate ⇌ Acetate + D-Glucosamine phosphate  (cytosol)
   Genes: sue:SAOV_0735

8. D-Glucosamine-6-Phosphate Aminohydrolase (Ketol Isomerizing), EC 3.5.99.6
   D-Glucosamine phosphate + H2O ⇌ NH3 + 6-O-phosphonato-beta-D-fructofuranose  (cytosol)
   Genes: sbac:BVH56_02370 or saue:RSAU_000523

9. Glucosamine-Phosphate N-Acetyltransferase, EC 2.3.1.4
   Acetyl-CoA + D-Glucosamine phosphate → CoA + H+ + N-Acetyl-D-glucosamine 6-phosphate  (cytosol)
   Genes: niw:Nisw_02175

10. N-Acetyl-D-glucosamine 6-phosphate 2-epimerase, EC 5.1.3.9
   N-Acetyl-D-glucosamine 6-phosphate ⇌ N-Acetylmannosamine 6-phosphate  (cytosol)
   Genes: saue:RSAU_000264

11. Phosphoglucosamine Mutase, EC 5.4.2.10
   D-Glucosamine phosphate ⇌ D-Glucosamine1-phosphate  (cytosol)
   Genes: sau:SA1965

12. Glucosamine-1-Phosphate N-Acetyltransferase, EC 2.3.1.157
   Acetyl-CoA + D-Glucosamine1-phosphate → CoA + H+ + N-Acetyl-D-glucosamine1-phosphate  (cytosol)
   Genes: suu:M013TW_0471

13. Udp-N-Acetylglucosamine Diphosphorylase, EC 2.7.7.23
   N-Acetyl-D-glucosamine1-phosphate + UTP ⇌ PPi + UDP-N-acetylglucosamine  (cytosol)
   Genes: pmq:PM3016_6624 or suu:M013TW_0471

14. UDP-N-acetyl-D-glucosamine 2-epimerase, EC 5.1.3.14
   UDP-N-acetylglucosamine ⇌ UDP-N-acetyl-D-mannosamine  (cytosol)
   Genes: saue:RSAU_001949 or aem:CK911_10465 or suu:M013TW_0154

15. UDP-N-acetyl-D-mannosamine:NAD+ 1-oxidoreductase, EC 1.1.1.-, 1.1.1.336
   UDP-N-acetyl-D-mannosamine + H2O + 2 NAD ⇌ UDP-N-acetyl-D-mannosaminouronate + 2 NADH + 3 H+  (cytosol)
   Genes: suu:M013TW_0153

16. Udp-N-Acetylglucosamine Hydro-Lyase (Inverting; Udp-2-Acetamido-2,6-Dideoxy-Beta-L-Arabino-Hexos-4-Ulose-Forming), EC 4.2.1.115
   UDP-N-acetylglucosamine → UDP-2-acetamido-2,6-dideoxy-beta-L-arabino-4-hexulose + H2O  (cytosol)
   Genes: gah:GAH_01467 or saue:RSAU_000107

17. Phosphoenolpyruvate:Udp-N-Acetyl-D-Glucosamine 1-Carboxyvinyl-Transferase, EC 2.5.1.7
   UDP-N-acetylglucosamine + Phosphoenolpyruvate → UDP-N-acetylglucosamine enolpyruvate + Phosphate  (cytosol)
   Genes: sau:SA1926 or suu:M013TW_2059

18. Udp-4-Deoxy-4-Formamido-L-Arabinose:Undecaprenyl-Phosphate 4-Deoxy-4-Formamido-L-Arabinosyltransferase, EC 2.4.2.-, 2.7.8.30
   UDP-L-Ara4FN + H+ + Undecaprenylphosphate ⇌ Undecaprenyl phosphate alpha-L-Ara4FN + UDP  (cytosol)
   Genes: dav:DESACE_07045